P. pastoris model iMT1026 v3 (bcoltman/Kphaffii_NearZero): Folate Metabolism
Organism: Komagataella phaffii GS115
31 reactions and 19 genes.

reaction | equation | compartment | EC | gene rule | PMID
DNMPPA: Dihydroneopterin monophosphate dephosphorylase | H2O + Dihydroneopterin monophosphate => Phosphate + Dihydroneopterin | cytosol | 3.6.1, 3.6.1.- | PAS_chr4_0405 | -
DHFRim: dihydrofolate reductase, mitochondrial | H+ + NADPH + 7,8-Dihydrofolate => NADP + Tetrahydrofolate | mitochondria | 1.5.1.3 | PAS_chr1-4_0697 | -
FTHFLmi: formate-tetrahydrofolate ligase, mitochondrial irreversible | ATP + Tetrahydrofolate + Formate => Phosphate + ADP + 10-Formyltetrahydrofolate | mitochondria | 6.3.4.3 | PAS_chr1-4_0632 | -
MTHFCm: methenyltetrahydrifikate cyclohydrolase, mitochondrial | H2O + 5,10-Methenyltetrahydrofolate <=> H+ + 10-Formyltetrahydrofolate | mitochondria | 3.5.4.9 | PAS_chr1-4_0632 | -
GTP89H: GTP 8,9-hydrolase | H2O + H+ + GTP => Formamidopyrimidine nucleoside triphosphate | cytosol | 3.5.4.16 | PAS_chr1-1_0062 | -
FAPTPAH: formamidopyrimidine nucleoside triphosphate amidohydrolase | H2O + Formamidopyrimidine nucleoside triphosphate => 2 H+ + Formate + 2,5-Diaminopyrimidine nucleoside triphosphate | cytosol | 3.5.4.16 | PAS_chr1-1_0062 | -
25DAPTPM: 2,5-Diaminopyrimidine nucleoside triphosphate mutase | 2,5-Diaminopyrimidine nucleoside triphosphate => 2,5-Diamino-6-(5'-triphosphoryl-3',4'-trihydroxy-2'-oxopentyl)-amino-4-oxopyrimidine | cytosol | 3.5.4.16 | PAS_chr1-1_0062 | -
OXPTPH: 2-Amino-4-hydroxy-6-(erythro-1,2,3-trihydroxypropyl) dihydropteridine triphosphate hydrolase | 2,5-Diamino-6-(5'-triphosphoryl-3',4'-trihydroxy-2'-oxopentyl)-amino-4-oxopyrimidine => H2O + 2-Amino-4-hydroxy-6-(erythro-1,2,3-trihydroxypropyl)dihydropteridine triphosphate | cytosol | 3.5.4.16 | PAS_chr1-1_0062 | -
AKP1: alkaline phosphatase (Dihydroneopterin) | 3 H2O + 2-Amino-4-hydroxy-6-(erythro-1,2,3-trihydroxypropyl)dihydropteridine triphosphate => 2 H+ + 3 Phosphate + Dihydroneopterin | cytosol | 3.1.3.1 | PAS_chr2-2_0084 | -
FTHFLi: formate-tetrahydrofolate ligase | ATP + Formate + Tetrahydrofolate => Phosphate + ADP + 10-Formyltetrahydrofolate | cytosol | 6.3.4.3 | PAS_chr1-4_0632 | -
NFORTYRS: N-Formyl-tyrosine synthase | L-Tyrosine + 10-Formyltetrahydrofolate => H+ + Tetrahydrofolate + N-Formyl-L-tyrosine | cytosol | - | - | -
THFGLUS: Tetrahydrofolate:L-glutamate gamma-ligase (ADP-forming) | L-Glutamate + ATP + Tetrahydrofolate <=> H+ + Phosphate + ADP + Tetrahydrofolyl-[Glu](2) | cytosol | 6.3.2.17 | PAS_chr1-4_0009 or PAS_chr4_0196 | -
MTHFC: methenyltetrahydrofolate cyclohydrolase | H2O + 5,10-Methenyltetrahydrofolate <=> H+ + 10-Formyltetrahydrofolate | cytosol | 3.5.4.9 | PAS_chr1-4_0632 | -
FOLR2m: folate reductase | NADP + 7,8-Dihydrofolate <=> H+ + NADPH + Folate | mitochondria | 1.5.1.3 | PAS_chr1-4_0697 | -
FOLR: 5,6,7,8-Tetrahydrofolate:NADP+ oxidoreductase | 2 H+ + 2 NADPH + Folate => 2 NADP + Tetrahydrofolate | mitochondria | 1.5.1.3 | PAS_chr1-4_0697 | -
ADCS: 4-amino-4-deoxychorismate synthase | L-Glutamine + chorismate => L-Glutamate + 4-amino-4-deoxychorismate | cytosol | 2.6.1.85 | PAS_chr2-2_0075 | -
ADCL: 4-aminobenzoate synthase | 4-amino-4-deoxychorismate => H+ + Pyruvate + 4-Aminobenzoate | cytosol | 4.1.3.38 | PAS_chr4_0940 | -
DHPS: dihydropteroate synthase | 2-Amino-4-hydroxy-6-hydroxymethyl-7,8-dihydropteridine + 4-Aminobenzoate => H2O + Dihydropteroate | cytosol | 2.5.1.15 | PAS_chr2-2_0302 | -
DHFS: dihydrofolate synthase | L-Glutamate + ATP + Dihydropteroate => H+ + Phosphate + ADP + 7,8-Dihydrofolate | cytosol | 6.3.2.12 | PAS_chr1-4_0009 or PAS_chr4_0196 | -
DHFRi: dihydrofolate reductase (irreversible) | H+ + NADPH + 7,8-Dihydrofolate => NADP + Tetrahydrofolate | cytosol | 1.5.1.3 | PAS_chr1-4_0697 | -
FOLD3: dihydropteroate synthase | 4-Aminobenzoate + 2-Amino-4-hydroxy-6-hydroxymethyl-7,8-dihydropteridine diphosphate => Diphosphate + Dihydropteroate | cytosol | 2.5.1.15 | PAS_chr2-2_0302 | -
DHNPAm: dihydroneopterin aldolase | Dihydroneopterin => 2-Amino-4-hydroxy-6-hydroxymethyl-7,8-dihydropteridine + Glycolaldehyde | mitochondria | 4.1.2.25 | PAS_chr2-2_0302 | -
DHPSm: dihydropteroate synthase, mitochondrial | 2-Amino-4-hydroxy-6-hydroxymethyl-7,8-dihydropteridine + 4-Aminobenzoate => H2O + Dihydropteroate | mitochondria | 2.5.1.15 | PAS_chr2-2_0302 | -
HPPKm: 2-amino-4-hydroxy-6-hydroxymethyldihydropteridine diphosphokinase, mitochondrial | ATP + 2-Amino-4-hydroxy-6-hydroxymethyl-7,8-dihydropteridine => H+ + AMP + 2-Amino-4-hydroxy-6-hydroxymethyl-7,8-dihydropteridine diphosphate | mitochondria | 2.7.6.3 | PAS_chr2-2_0302 | -
FOLD3m: dihydropteroate synthase, mitochondrial | 2-Amino-4-hydroxy-6-hydroxymethyl-7,8-dihydropteridine diphosphate + 4-Aminobenzoate => Diphosphate + Dihydropteroate | mitochondria | 2.5.1.15 | PAS_chr2-2_0302 | -
FTHFCL: 5-formethyltetrahydrofolate cyclo-ligase | ATP + 5-Formyltetrahydrofolate => Phosphate + ADP + 5,10-Methenyltetrahydrofolate | cytosol | 6.3.3.2 | PAS_chr4_0247 | -
MTHFD: methylenetetrahydrofolate dehydrogenase (NADP) | NADP + 5,10-Methylenetetrahydrofolate <=> NADPH + 5,10-Methenyltetrahydrofolate | cytosol | 1.5.1.15 | PAS_chr1-3_0220 | -
MTHFD2i: methylenetetrahydrofolate dehydrogenase (NAD) | NAD+ + 5,10-Methylenetetrahydrofolate => NADH + 5,10-Methenyltetrahydrofolate | cytosol | 1.5.1.15 | PAS_chr1-3_0220 | -
MTHFDm: methylenetetrahydrofolate dehydrogenase (NADP), mitochondrial | NADP + 5,10-Methylenetetrahydrofolate <=> NADPH + 5,10-Methenyltetrahydrofolate | mitochondria | 1.5.1.15 | PAS_chr1-4_0632 | -
THFATm: tetrahydrofolate aminomethyltransferase, mitochondrial | H2O + 5,10-Methenyltetrahydrofolate => H+ + 5-Formyltetrahydrofolate | mitochondria | 2.1.2.10 | PAS_FragB_0053 or PAS_chr2-2_0492 or PAS_FragB_0009 or (PAS_chr1-4_0593 and PAS_chr2-2_0294) | -
MTHFR3: 5,10-methylenetetrahydrofolatereductase (NADPH) | H+ + NADPH + 5,10-Methylenetetrahydrofolate => NADP + 5-Methyltetrahydrofolate | cytosol | 1.5.1.20 | PAS_chr2-2_0145 or PAS_chr2-2_0182 | -